Arginine and proline metabolism in an organism or community that the file does not name
Subsystem of E. coli iJR904 (bioasp/meneco-pp), a genome-scale metabolic model of an organism or community that the file does not name. It holds 40 reactions.
The model file names no subsystems; reactions are grouped by the subsystem or pathway that their identifiers have in BiGG, VMH, KEGG or MetaCyc, so a group may be only a fragment of its pathway.

1. Acetylornithine deacetylase (ACODA), EC 3.5.1.14, 3.5.1.16
   N2-Acetyl-L-ornithine + H2O => Acetate + Ornithine  (cytosol)

2. Ornithine carbamoyltransferase (OCBT), EC 2.1.3.3
   Carbamoyl phosphate + Ornithine <=> H+ + citr-L + Phosphate  (cytosol)

3. Argininosuccinate synthase (ARGSS), EC 6.3.4.5
   asp-L + ATP C10H12N5O13P3 + citr-L => H+ + Diphosphate + N(omega)-(L-Arginino)succinate + AMP C10H12N5O7P  (cytosol)

4. Ornithine Decarboxylase (ORNDC), EC 4.1.1.17
   H+ + Ornithine => Putrescine + CO2  (cytosol)

5. Putrescine Transaminase (PTRCTA), EC 2.6.1.29, 2.6.1.82
   2-Oxoglutarate + Putrescine => glu-L + 4-Aminobutanal  (cytosol)

6. Aminobutyraldehyde dehydrogenase (ABUTD), EC 1.2.1.-, 1.2.1.19, 1.2.1.3
   4-Aminobutanal + H2O + Nicotinamide adenine dinucleotide => 2 H+ + 4-Aminobutanoate + Nicotinamide adenine dinucleotide - reduced  (cytosol)

7. 4-aminobutyrate transaminase (ABTA), EC 2.6.1.19
   4-Aminobutanoate + 2-Oxoglutarate => glu-L + Succinic semialdehyde  (cytosol)

8. N-acetylglutamate synthase (ACGS), EC 2.3.1.1
   Acetyl-CoA + glu-L => H+ + N-Acetyl-L-glutamate + Coenzyme A  (cytosol)

9. Acetylglutamate kinase (ACGK), EC 2.7.2.8
   N-Acetyl-L-glutamate + ATP C10H12N5O13P3 => ADP C10H12N5O10P2 + N-Acetyl-L-glutamyl 5-phosphate  (cytosol)

10. N-acetyl-g-glutamyl-phosphate reductase (AGPR), EC 1.2.1.38
   N-Acetyl-L-glutamate 5-semialdehyde + Nicotinamide adenine dinucleotide phosphate + Phosphate <=> H+ + Nicotinamide adenine dinucleotide phosphate - reduced + N-Acetyl-L-glutamyl 5-phosphate  (cytosol)

11. Acetylornithine transaminase (ACOTA), EC 2.6.1.11
   N2-Acetyl-L-ornithine + 2-Oxoglutarate <=> glu-L + N-Acetyl-L-glutamate 5-semialdehyde  (cytosol)

12. N-acetylornithine deacetylase (NACODA)
   N-Acetyl-L-glutamate 5-semialdehyde + H2O => L-Glutamate 5-semialdehyde + Acetate  (cytosol)

13. L-glutamate 5-semialdehyde dehydratase (spontaneous) (G5SADs)
   L-Glutamate 5-semialdehyde => H+ + H2O + 1-Pyrroline-5-carboxylate  (cytosol)

14. 1-pyrroline-5-carboxylate dehydrogenase (P5CD), EC 1.2.1.88, 1.5.1.12
   1-Pyrroline-5-carboxylate + 2 H2O + Nicotinamide adenine dinucleotide => H+ + glu-L + Nicotinamide adenine dinucleotide - reduced  (cytosol)

15. 2-keto-4-methylthiobutyrate transamination (UNK3), EC 2.6.1.5, 2.6.1.57
   2-keto-4-methylthiobutyrate + glu-L => 2-Oxoglutarate + met-L  (cytosol)

16. Ornithine transaminase (ORNTA), EC 2.6.1.13
   2-Oxoglutarate + Ornithine => L-Glutamate 5-semialdehyde + glu-L  (cytosol)

17. Succinylornithine transaminase (SOTA), EC 2.6.1.81
   2-Oxoglutarate + N2-Succinyl-L-ornithine => glu-L + N2-Succinyl-L-glutamate 5-semialdehyde  (cytosol)

18. Succinylglutamic semialdehyde dehydrogenase (SGSAD), EC 1.2.1.71
   H2O + Nicotinamide adenine dinucleotide + N2-Succinyl-L-glutamate 5-semialdehyde => 2 H+ + N2-Succinyl-L-glutamate + Nicotinamide adenine dinucleotide - reduced  (cytosol)

19. Succinylglutamate desuccinylase (SGDS), EC 3.5.1.96
   H2O + N2-Succinyl-L-glutamate => Succinate + glu-L  (cytosol)

20. Pyrroline-5-carboxylate reductase (P5CR), EC 1.5.1.2
   1-Pyrroline-5-carboxylate + 2 H+ + Nicotinamide adenine dinucleotide phosphate - reduced => pro-L + Nicotinamide adenine dinucleotide phosphate  (cytosol)

21. Proline dehydrogenase (PROD2), EC 1.5.-.-, 1.5.99.8
   Flavin adenine dinucleotide oxidized + pro-L => H+ + Flavin adenine dinucleotide reduced + 1-Pyrroline-5-carboxylate  (cytosol)

22. Succinate-semialdehyde dehydrogenase (NAD) (SSALx), EC 1.2.1.16, 1.2.1.24
   H2O + Nicotinamide adenine dinucleotide + Succinic semialdehyde => Succinate + 2 H+ + Nicotinamide adenine dinucleotide - reduced  (cytosol)

23. Spermidine synthase (SPMS), EC 2.5.1.16
   S-Adenosylmethioninamine + Putrescine => H+ + 5-Methylthioadenosine + Spermidine  (cytosol)

24. Methylthioadenosine nucleosidase (MTAN), EC 3.2.2.16, 3.2.2.9
   5-Methylthioadenosine + H2O => Adenine + 5-Methylthio-D-ribose  (cytosol)

25. 5-methylthioribose kinase (MTRK), EC 2.7.1.100
   5-Methylthio-D-ribose + ATP C10H12N5O13P3 => ADP C10H12N5O10P2 + H+ + 5-Methylthio-5-deoxy-D-ribose 1-phosphate  (cytosol)

26. 5-methylthioribose-1-phosphate isomerase (MTRI), EC 5.3.1.23
   5-Methylthio-5-deoxy-D-ribose 1-phosphate <=> 5-Methylthio-5-deoxy-D-ribulose 1-phosphate  (cytosol)

27. 5-Methylthio-5-deoxy-D-ribulose 1-phosphate dehydratase (MDRPD), EC 4.2.1.109
   5-Methylthio-5-deoxy-D-ribulose 1-phosphate => H2O + 2,3-diketo-5-methylthio-1-phosphopentane  (cytosol)

28. 2,3-diketo-5-methylthio-1-phosphopentane degradation reaction (DKMPPD)
   2,3-diketo-5-methylthio-1-phosphopentane + H2O + O2 => 2 H+ + 2-keto-4-methylthiobutyrate + Phosphate + Formate  (cytosol)

29. 2 3 diketo 5 methylthio 1 phosphopentane degradation reaction (DKMPPD2)
   2,3-diketo-5-methylthio-1-phosphopentane + 3 H2O => 6 H+ + 2-keto-4-methylthiobutyrate + Phosphate + Formate  (cytosol)

30. Spermidine acetyltransferase (SPMDAT1), EC 2.3.1.57
   Acetyl-CoA + Spermidine => H+ + N1-Acetylspermidine + Coenzyme A  (cytosol)

31. Spermidine acetyltransferase (N8) (SPMDAT2), EC 2.3.1.57, 2.6.1.29
   Acetyl-CoA + Spermidine => H+ + N8-Acetylspermidine + Coenzyme A  (cytosol)

32. ADMDCr
   S-Adenosyl-L-methionine + H+ <=> CO2 + S-Adenosylmethioninamine  (cytosol)

33. Arginine decarboxylase (ARGDC), EC 4.1.1.19
   arg-L + H+ => CO2 + Agmatine  (cytosol)

34. Agmatinase (AGMT), EC 3.5.3.11
   Agmatine + H2O => Urea CH4N2O + Putrescine  (cytosol)

35. Arginine succinyltransferase (AST), EC 2.3.1.109
   arg-L + Succinyl-CoA => N2-Succinyl-L-arginine + H+ + Coenzyme A  (cytosol)

36. Succinylarginine dihydrolase (SADH), EC 3.5.3.23
   2 H2O + 2 H+ + N2-Succinyl-L-arginine => N2-Succinyl-L-ornithine + CO2 + 2 Ammonium  (cytosol)

37. CBMK
   ATP C10H12N5O13P3 + CO2 + Ammonium => ADP C10H12N5O10P2 + 2 H+ + Carbamoyl phosphate  (cytosol)

38. Carbamoyl-phosphate synthase (glutamine-hydrolysing) (CBPS), EC 6.3.5.5
   2 ATP C10H12N5O13P3 + gln-L + H2O + Bicarbonate => 2 ADP C10H12N5O10P2 + 2 H+ + glu-L + Carbamoyl phosphate + Phosphate  (cytosol)

39. Glutamate-5-semialdehyde dehydrogenase (G5SD), EC 1.2.1.41
   L-Glutamate 5-phosphate + H+ + Nicotinamide adenine dinucleotide phosphate - reduced => L-Glutamate 5-semialdehyde + Nicotinamide adenine dinucleotide phosphate + Phosphate  (cytosol)

40. Glutathionylspermidine amidase (GSPMDA), EC 3.5.1.-, 3.5.1.78
   Glutathionylspermidine + H2O => Reduced glutathione + Spermidine  (cytosol)